AGORA2 Escherichia coli KTE15, a genome-scale metabolic model of Escherichia coli KTE15: subsystems with one or two reactions

Toluene degradation
1. (3S)-3-Hydroxyacyl-CoA:NAD+ oxidoreductase
   (Hydroxymethylphenyl)succinyl-CoA + Nicotinamide adenine dinucleotide <=> Benzoylsuccinyl-CoA + proton + Nicotinamide adenine dinucleotide - reduced  (cytosol)
   Genes: WCU_RS04875 or WCU_RS13230
2. 4-Carboxymethyl-4-methylbut-2-en-1,4-olide methylmutase
   4-Methylmuconolactone <=> 3-Methylmuconolactone  (cytosol)
   Genes: WP_001298348.1

Carbon fixation pathways in prokaryotes
1. 3-Hydroxypropionyl-CoA hydro-lyase
   3-hydroxypropanoyl-CoA(4-) <=> Water + acryloyl-CoA(4-)  (cytosol)
   Genes: (WCU_RS04875 or WP_001519183.1 or WCU_RS13230) or (WCU_RS16030 or WP_001069452.1)

Glycine, serine and threonine metabolism
1. 2-Aminobut-2-enoate aminohydrolase (spontaneous)
   2-Aminobut-2-enoate + Water <=> 2-Oxobutanoate + Ammonium  (cytosol)
   Genes: WCU_RS15705

Ether lipid metabolism
1. Acyl-CoA:1-O-alk-1-enyl-glycero-3-phosphocholine 2-O-acyltransferase
   Acyl coenzyme A + 1-Alkenylglycerophosphocholine <=> Choline plasmalogen + Coenzyme A + proton  (cytosol)
   Genes: WP_001213847.1

Atrazine degradation
1. biuret amidohydrolase
   Biuret + Water <=> Allophanate + Ammonium  (cytosol)
   Genes: WP_000114984.1 or WCU_RS07770
2. Biuret amidohydrolase
   Biuret + Water + proton <=> Carbon dioxide + Ammonium + Urea  (cytosol)
   Genes: WP_000114984.1 or WCU_RS07770

Transport, extracellular
1. Benzamide diffusion extracellular to periplasm
   Benzamide [extracellular space] <=> Benzamide [periplasm]

C5-branched dibasic acid metabolism
1. (3S)-citryl-CoA oxaloacetate-lyase (acetyl-CoA-forming)
   (3S)-Citryl-CoA <=> Acetyl-CoA + proton + Oxaloacetate  (cytosol)
   Genes: WP_000478690.1 or WCU_RS19490

Oxidative phosphorylation
1. Cytochrome c peroxidase, EC 1.11.1.5
   2 Ferrocytochrome C + Hydrogen peroxide + 2 proton => 2 Ferricytochrome c + 2 Water  (cytosol)
   Genes: WP_000784837.1
2. Inorganic Diphosphatase, EC 3.6.1.1
   Water + Diphosphate => proton + 2 hydrogenphosphate  (cytosol)
   Genes: WCU_RS02065 or WP_000055070.1

Biosynthesis of siderophore group nonribosomal peptides
1. isochorismatase, EC 3.3.2.1
   Water + Isochorismate => 2,3-Dihydro-2,3-dihydroxybenzoate + Pyruvate  (cytosol)
   Genes: WCU_RS22175 or (WP_000997102.1 or WP_001351729.1 or WCU_RS04985)
2. 2,3-dihydro-2,3-dihydroxybenzoate dehydrogenase, EC 1.3.1.28
   2,3-Dihydro-2,3-dihydroxybenzoate + Nicotinamide adenine dinucleotide <=> 2,3-Dihydroxybenzoate + proton + Nicotinamide adenine dinucleotide - reduced  (cytosol)
   Genes: WCU_RS22170

Nicotine degradation
1. 2,3-Dimethylmalate pyruvate-lyase
   2,3-Dimethylmalate <=> Propionate + Pyruvate  (cytosol)
   Genes: WP_000639997.1

Diterpenoid biosynthesis
1. (Gibberellin-9),2-oxoglutarate:oxygen oxidoreductase (3beta-hydroxylating)
   2-Oxoglutarate + Gibberellin A9 + O2 <=> Carbon dioxide + Gibberellin A4 + Succinate  (cytosol)
   Genes: WP_000004064.1
2. (Gibberellin-20),2-oxoglutarate:oxygen oxidoreductase (3beta-hydroxylating)
   2-Oxoglutarate + Gibberellin 20 + O2 => Carbon dioxide + Gibberellin 1 + Succinate  (cytosol)
   Genes: WP_000004064.1

Heparan sulfate degradation
1. B-galactosidase (Lactulose)
   Water + Lactulose => D-Fructose + D-Galactose  (cytosol)
   Genes: 1169334.3.131_12.peg

tRNA Charging
1. glutamyl-tRNA reductase, EC 1.2.1.70
   L-Glutamyl-tRNA(Glu) + proton + Nicotinamide adenine dinucleotide phosphate - reduced => L-Glutamate 1-semialdehyde + Nicotinamide adenine dinucleotide phosphate + tRNA (Glu)  (cytosol)
   Genes: WCU_RS18645 or WP_001313766.1
2. Glutamyl-tRNA synthetase, EC 6.1.1.17
   ATP + L-glutamate + tRNA (Glu) => AMP + L-Glutamyl-tRNA(Glu) + Diphosphate  (cytosol)
   Genes: WCU_RS13030

Glycosphingolipid metabolism
1. Beta-Galactosidase, EC 3.2.1.23
   gibberellin A1(1-) + Water => GA2 + D-Galactose  (cytosol)
   Genes: WCU_RS23525

Arachidonic acid metabolism
1. Glutathione Peroxidase, EC 1.11.1.9
   5(S)-HPETE(1-) + 2 Reduced glutathione => 5(S)-HETE + Oxidized glutathione + Water  (cytosol)
   Genes: WCU_RS16670 or WP_001154183.1

Bile acid synthesis
1. Propanoyl Coenzyme A C-Acyltransferase cytosolic
   3a,7a-Dihydroxy-5b-24-oxocholestanoyl-CoA + Coenzyme A => chenodeoxycholoyl coenzyme a + Propanoyl-CoA  (cytosol)
   Genes: WP_001350210.1 or WCU_RS23535
2. Alcohol Dehydrogenase Bile Acid Biosynthesis
   Nicotinamide adenine dinucleotide + 5beta-cholestane-3alpha,7alpha,26-triol <=> proton + Nicotinamide adenine dinucleotide - reduced + 3alpha,7alpha-dihydroxy-5beta-cholestan-26-al  (cytosol)
   Genes: WP_000737378.1 or WP_001519241.1 or WCU_RS18495 or WP_000234751.1 or WCU_RS04725 or WCU_RS17620 or WCU_RS06230 or WP_001058819.1 or WCU_RS01865 or WCU_RS23585 or WCU_RS21810

Histone phosphorylation
1. [Protein]-L-serine epimerase
   Protein serine <=> [Protein]-D-serine  (cytosol)
   Genes: WP_001519064.1 or WCU_RS04250
2. ATP:protein-L-histidine N(pi)-phosphotransferase
   ATP + Protein histidine => ADP + proton + Protein N-pros-phosphohistidine  (cytosol)
   Genes: WCU_RS13450 or WCU_RS09345 or WP_000095707.1

Limonene and pinene degradation
1. cis-2-Methyl-5-isopropylhexa-2,5-dienal dehydrogenase
   cis-2-Methyl-5-isopropylhexa-2,5-dienal + Water + Nicotinamide adenine dinucleotide <=> cis-2-Methyl-5-isopropylhexa-2,5-dienoic acid + 2 proton + Nicotinamide adenine dinucleotide - reduced  (cytosol)
   Genes: WP_000799949.1 or WCU_RS07020 or WP_001289178.1
2. trans-2-Methyl-5-isopropylhexa-2,5-dienal dehydrogenase
   Water + Nicotinamide adenine dinucleotide + trans-2-Methyl-5-isopropylhexa-2,5-dienal <=> 2 proton + Nicotinamide adenine dinucleotide - reduced + trans-2-Methyl-5-isopropylhexa-2,5-dienoic acid  (cytosol)
   Genes: WP_000799949.1 or WCU_RS07020 or WP_001289178.1

Naphthalene degradation
1. Spore photoproduct lyase (EC 4.1.99.-)
   2-Methylnaphthalene + Fumarate => Naphthyl-2-methyl-succinic acid  (cytosol)
   Genes: WP_001076989.1
2. Acetyl-CoA:acetoacetyl-CoA transferase, alpha subunit (EC 2.8.3.8), EC 2.8.3.-
   Naphthyl-2-methyl-succinic acid + Succinyl-CoA <=> Naphthyl-2-methyl-succinyl-CoA + Succinate  (cytosol)
   Genes: (WCU_RS16755 or WCU_RS13800) and (WCU_RS16755 or WCU_RS13805)

D-Arginine and D-ornithine metabolism
1. Ornithine racemase
   Ornithine <=> D-ornithinium(1+)  (cytosol)
   Genes: WCU_RS13230 or WCU_RS04875

Cyanoamino acid metabolism
1. (Z)-phenylacetaldehyde-oxime hydro-lyase
   (Z)-Phenylacetaldehyde oxime <=> Benzyl cyanide + Water  (cytosol)
   Genes: WCU_RS18765 or WCU_RS03810

CoA catabolism
1. (R)-Pantetheine Amidohydrolase, EC 3.5.1.92
   Water + pantetheine => cysteaminium + (R)-Pantothenate  (cytosol)
   Genes: WCU_RS16520 or WP_000368525.1
2. ATP:Pantothenate 4-Phosphotransferase, EC 2.7.1.33
   N-[(R)-pantothenoyl]-L-cysteinate + ATP <=> N-((R)-4-Phosphopantothenoyl)-L-cysteine + ADP + proton  (cytosol)
   Genes: WCU_RS04230

Lipoate metabolism
1. RE1944, EC 2.3.1.65
   ATP + Lipoate <=> lipoyl-AMP(1-) + Diphosphate  (cytosol)
   Genes: WCU_RS01090 or WCU_RS01085

Phosphatidylinositol phosphate metabolism
1. RE3270C
   Water + 1-phosphatidyl-1D-myo-inositol 3-phosphate(3-) <=> 1-phosphatidyl-1D-myo-inositol(1-) + hydrogenphosphate  (cytosol)
   Genes: WP_000106820.1

Isoquinoline alkaloid biosynthesis
1. (R)-reticuline:NADP+ oxidoreductase
   1,2-Dehydroreticulinium + Nicotinamide adenine dinucleotide phosphate - reduced <=> Nicotinamide adenine dinucleotide phosphate + (R)-Reticuline  (cytosol)
   Genes: WCU_RS06645
2. S-Adenosyl-L-methionine:unsaturated-phospholipid methyltransferase
   S-Adenosyl-L-methionine + Phospholipid olefinic fatty acid <=> S-Adenosyl-L-homocysteine + proton + Phospholipid methylene fatty acid  (cytosol)
   Genes: WCU_RS04930

Carbon fixation in photosynthetic organisms
1. Sedoheptulose 1,7-bisphosphate 1-phosphohydrolase
   Water + Sedoheptulose 1,7-bisphosphate => hydrogenphosphate + Sedoheptulose 7-phosphate  (cytosol)
   Genes: WCU_RS14775